One subsystem of CHOtestFastaAA_SEED_model (natJimenez/eukaryo_methods), a genome-scale metabolic model of an organism or community that the file does not name: 3 reactions.
The model file names no subsystems; reactions are grouped by the subsystem or pathway that their identifiers have in BiGG, VMH, KEGG or MetaCyc, so a group may be only a fragment of its pathway.

reaction | equation | compartment | EC | gene rule | PMID
CisAconEquiv | cis-Aconitate [stroma_0] ⇌ cis-Aconitate [cytosol_0] | several | - | unknown gene | -
CisAconEquiv | cis-Aconitate [mitochondria_0] ⇌ cis-Aconitate [cytosol_0] | several | - | unknown gene | -
CisAconEquiv | cis-Aconitate [peroxisome_0] ⇌ cis-Aconitate [cytosol_0] | several | - | unknown gene | -

Subsystem: itaconate biosynthesis I